Cholesterol metabolism in Ruminococcus lactaris ATCC 29176
Subsystem of AGORA 1.03 Ruminococcus lactaris ATCC 29176, a genome-scale metabolic model of Ruminococcus lactaris ATCC 29176. It holds 3 reactions and 2 genes.

1. Dimethylallyltranstransferase, EC 2.5.1.1
   Dimethylallyl diphosphate + Isopentenyl diphosphate => Geranyl diphosphate + Diphosphate  (cytosol)
   Genes: 471875.6.peg.1007

2. Geranyltranstransferase, EC 2.5.1.10
   Geranyl diphosphate + Isopentenyl diphosphate => Farnesyl diphosphate + Diphosphate  (cytosol)
   Genes: 471875.6.peg.1007

3. Farnesyltranstransferase, EC 2.5.1.29
   Farnesyl diphosphate + Isopentenyl diphosphate => 2-trans,6-trans,10-trans-geranylgeranyl diphosphate(3-) + Diphosphate  (cytosol)
   Genes: 471875.6.peg.889